Drug metabolism - other enzymes in an organism or community that the file does not name
Subsystem of Lcrispatus_draftGEM_v4 (V-Varga/Vaginomics__GEMs_MCMM), a genome-scale metabolic model of an organism or community that the file does not name. It holds 9 reactions and 16 genes.

1. ATP 5 fluorouridine 5 phosphotransferase, EC 2.7.1.48
   ATP + 5_Fluorouridine → ADP + 5 Fluorouridine monophosphate  (system)
   Genes: LCRIS_00583 or Lcrispatus_WP_013085991.1
   Note: Included by getKEGGModelForOrganism (without HMMs)

2. ATP 5 fluorodeoxyuridine 5 phosphotransferase, EC 2.7.1.21
   ATP + 5_Fluorodeoxyuridine → ADP + 5 Fluorodeoxyuridine monophosphate  (system)
   Genes: LCRIS_00760 or Lcrispatus_WP_005718762.1
   Note: Included by getKEGGModelForOrganism (without HMMs)

3. 6 thioinosine 5 monophosphate diphosphate phospho D ribosyltransferase, EC 2.4.2.8
   5 Phospho alpha D ribose 1 diphosphate + 6_Mercaptopurine → Diphosphate + 6 Thioinosine 5 monophosphate  (system)
   Genes: LCRIS_00613 or LCRIS_01716 or Lcrispatus_WP_005726960.1 or Lcrispatus_WP_061204526.1
   Note: Included by getKEGGModelForOrganism (without HMMs)

4. 6 thioinosine 5 monophosphate NAD oxidoreductase, EC 1.1.1.205
   H2O + NAD + 6 Thioinosine 5 monophosphate → NADH + H + 6 Thioxanthine 5 monophosphate  (system)
   Genes: LCRIS_00202 or Lcrispatus_WP_005725391.1
   Note: Included by getKEGGModelForOrganism (without HMMs)

5. 6 thioxanthine 5 monophosphate L glutamine amido ligase AMP forming, EC 6.3.5.2
   H2O + ATP + L_Glutamine + 6 Thioxanthine 5 monophosphate → Diphosphate + AMP + L_Glutamate + 6 Thioguanosine monophosphate  (system)
   Genes: LCRIS_00241 or Lcrispatus_WP_199251883.1
   Note: Included by getKEGGModelForOrganism (without HMMs)

6. 6 methylthiopurine 5 monophosphate ribonucleotide diphosphate phospho D ribosyltransferase, EC 2.4.2.8
   5 Phospho alpha D ribose 1 diphosphate + 6_Methylmercaptopurine → Diphosphate + 6 Methylthiopurine 5 monophosphate ribonucleotide  (system)
   Genes: LCRIS_00613 or LCRIS_01716 or Lcrispatus_WP_005726960.1 or Lcrispatus_WP_061204526.1
   Note: Included by getKEGGModelForOrganism (without HMMs)

7. inosine triphosphate pyrophosphatase, EC 3.6.1.66
   H2O + 6 Mercaptopurine ribonucleoside triphosphate → Diphosphate + 6 Thioinosine 5 monophosphate  (system)
   Genes: LCRIS_00423 or LCRIS_01159 or Lcrispatus_WP_158181720.1
   Note: Included by getKEGGModelForOrganism (without HMMs)

8. 6 thioguanosine monophosphate diphosphate phospho D ribosyltransferase, EC 2.4.2.8
   5 Phospho alpha D ribose 1 diphosphate + Thioguanine → Diphosphate + 6 Thioguanosine monophosphate  (system)
   Genes: LCRIS_00613 or LCRIS_01716 or Lcrispatus_WP_005726960.1 or Lcrispatus_WP_061204526.1
   Note: Included by getKEGGModelForOrganism (without HMMs)

9. 5 fluorodeoxyuridine triphosphate diphosphohydrolase, EC 3.6.1.23
   H2O + 5 Fluorodeoxyuridine triphosphate → Diphosphate + 5 Fluorodeoxyuridine monophosphate  (system)
   Genes: LCRIS_00346
   Note: Included by getKEGGModelForOrganism (without HMMs)